Transport in Massilia sp. WG5
Subsystem of KBase model GCF_001412595.1, a genome-scale metabolic model of Massilia sp. WG5. It holds 69 reactions and 78 genes.
The model file names no subsystems; reactions are grouped by the subsystem or pathway that their identifiers have in BiGG, VMH, KEGG or MetaCyc, so a group may be only a fragment of its pathway.

- H+ [extracellular space] + Fumarate [extracellular space] <=> H+ [cytosol] + Fumarate [cytosol]. Transport of dicarboxylates, extracellular (EC 2.A.56.-.-), encoded by AM586_RS24030 and AM586_RS26035.
- Succinate [extracellular space] + H+ [extracellular space] <=> Succinate [cytosol] + H+ [cytosol]. Transport of succinate, extracellular (EC 2.A.56.-.-), encoded by AM586_RS26035 and AM586_RS24030.
- H2O [cytosol] + ATP [cytosol] + Pb [cytosol] => ADP [cytosol] + Phosphate [cytosol] + H+ [cytosol] + Pb [extracellular space]. Lead (Pb+2) ABC transporter, encoded by AM586_RS18465 and AM586_RS17375 and AM586_RS13210 and AM586_RS17510 and AM586_RS11905 and AM586_RS17310.
- H2O [cytosol] + ATP [cytosol] + L-alanylglycine [extracellular space] => ADP [cytosol] + Phosphate [cytosol] + H+ [cytosol] + L-alanylglycine [cytosol]. oligopeptide-transporting ATPase (EC 3.6.3.23, 3.A.1.5.-), encoded by AM586_RS06670 or AM586_RS00665 or AM586_RS01855.
- H2O [cytosol] + ATP [cytosol] + ala-L-Thr-L [extracellular space] => ADP [cytosol] + Phosphate [cytosol] + H+ [cytosol] + ala-L-Thr-L [cytosol]. Dipeptide transport via ABC system (ala-thr) (EC 3.A.1.5.-), encoded by AM586_RS06670 or AM586_RS00665 or AM586_RS01855.
- PPi [cytosol] + H+ [cytosol] => PPi [extracellular space] + H+ [extracellular space]. phosphate ABC transporter permease protein, encoded by AM586_RS21105.
- H2O [cytosol] + ATP [cytosol] + ala-L-glu-L [extracellular space] => ADP [cytosol] + Phosphate [cytosol] + H+ [cytosol] + ala-L-glu-L [cytosol]. Dipeptide transport via ABC system (ala-glu) (EC 3.A.1.5.-), encoded by AM586_RS06670 or AM586_RS00665 or AM586_RS01855.
- Phosphoenolpyruvate [cytosol] + Salicin [extracellular space] <=> Pyruvate [cytosol] + Salicin-6P [cytosol]. salicin transport via PEP:Pyr PTS, encoded by AM586_RS04755.
- H2O [cytosol] + ATP [cytosol] + Cys-Gly [extracellular space] => ADP [cytosol] + Phosphate [cytosol] + H+ [cytosol] + Cys-Gly [cytosol]. oligopeptide-transporting ATPase (EC 3.6.3.23, 3.A.1.5.-), encoded by AM586_RS06670 or AM586_RS00665 or AM586_RS01855.
- (R)-3-Hydroxybutanoate [extracellular space] <=> (R)-3-Hydroxybutanoate [cytosol]. transport of (r)-3-hydroxybutanoate [extraorganism-cytosol](passive), encoded by AM586_RS03555.
- NH3 [extracellular space] <=> NH3 [cytosol]. Ammonia transport via diffusion, encoded by AM586_RS04725 and AM586_RS06255.
- H2O [cytosol] + ATP [cytosol] + hexanesulfonate [extracellular space] => ADP [cytosol] + Phosphate [cytosol] + H+ [cytosol] + hexanesulfonate [cytosol]. hexanesulfonate transport via ABC system, encoded by AM586_RS24520 and AM586_RS00690 and AM586_RS21715.
- H2O [cytosol] + ATP [cytosol] + Gly-Met [extracellular space] => ADP [cytosol] + Phosphate [cytosol] + H+ [cytosol] + Gly-Met [cytosol]. oligopeptide-transporting ATPase (EC 3.6.3.23, 3.A.1.5.-), encoded by AM586_RS06670 or AM586_RS00665 or AM586_RS01855.
- 0.5 O2 [cytosol] + 2.5 H+ [cytosol] + Ubiquinol-8 [cytosol] => H2O [cytosol] + 2.5 H+ [extracellular space] + Ubiquinone-8 [cytosol]. cytochrome oxidase bo3 (ubiquinol-8: 2.5 protons), encoded by AM586_RS15315 or AM586_RS15305 or AM586_RS15300 or AM586_RS15310 or (AM586_RS18385 and AM586_RS18380) or AM586_RS20825 or (AM586_RS01985 and AM586_RS01980).
- H+ [extracellular space] + Palmitate [extracellular space] <=> H+ [cytosol] + Palmitate [cytosol]. Hexadecanoate transport via proton symport, encoded by AM586_RS06770.
- H2O [cytosol] + ATP [cytosol] + ala-L-asp-L [extracellular space] => ADP [cytosol] + Phosphate [cytosol] + H+ [cytosol] + ala-L-asp-L [cytosol]. oligopeptide-transporting ATPase (EC 3.6.3.23, 3.A.1.5.-), encoded by AM586_RS06670 or AM586_RS00665 or AM586_RS01855.
- H2O [cytosol] + ATP [cytosol] + Gly-Phe [extracellular space] => ADP [cytosol] + Phosphate [cytosol] + H+ [cytosol] + Gly-Phe [cytosol]. Gly-Phe ABC transporters (EC 3.A.1.5.-), encoded by AM586_RS06670 or AM586_RS00665 or AM586_RS01855.
- H2O [cytosol] + ATP [cytosol] + Gly-Cys [extracellular space] => ADP [cytosol] + Phosphate [cytosol] + H+ [cytosol] + Gly-Cys [cytosol]. Gly-Cys ABC transporters (EC 3.A.1.5.-), encoded by AM586_RS06670 or AM586_RS00665 or AM586_RS01855.
- H+ [extracellular space] + XAN [extracellular space] <=> H+ [cytosol] + XAN [cytosol]. Xanthine ion-coupled transport (EC 2.A.40.-.-), encoded by AM586_RS16325 and AM586_RS14165.
- H2O [cytosol] + ATP [cytosol] + Gly-Gln [extracellular space] => ADP [cytosol] + Phosphate [cytosol] + H+ [cytosol] + Gly-Gln [cytosol]. oligopeptide-transporting ATPase (EC 3.6.3.23, 3.A.1.5.-), encoded by AM586_RS06670 or AM586_RS00665 or AM586_RS01855.
- H+ [extracellular space] + Allantoin [extracellular space] <=> H+ [cytosol] + Allantoin [cytosol]. allantoin transport in via proton symport, encoded by AM586_RS06205.
- H2O [cytosol] + ATP [cytosol] + Vitamin B12r [extracellular space] => ADP [cytosol] + Phosphate [cytosol] + H+ [cytosol] + Vitamin B12r [cytosol]. ATP phosphohydrolase (vitamin B12-importing) (EC 3.6.3.33), encoded by AM586_RS04535 and AM586_RS04500.
- H+ [extracellular space] + Cytosine [extracellular space] <=> H+ [cytosol] + Cytosine [cytosol]. cytosine transport in via proton symport, encoded by AM586_RS06205.
- H+ [extracellular space] + D-Galactonate [extracellular space] <=> H+ [cytosol] + D-Galactonate [cytosol]. D-galactonate transport via proton symport, reversible, encoded by AM586_RS25670 and AM586_RS05715.
- H+ [extracellular space] + Thiamin [extracellular space] <=> H+ [cytosol] + Thiamin [cytosol]. Thiamine transporter, encoded by AM586_RS06205.
- H2O [cytosol] + ATP [cytosol] + Thyminose [extracellular space] => ADP [cytosol] + Phosphate [cytosol] + H+ [cytosol] + Thyminose [cytosol]. monosaccharide-transporting ATPase (EC 3.6.3.17), encoded by AM586_RS16710 and AM586_RS16715.
- Arsenate [cytosol] => Arsenate [extracellular space]. Arsenate transporter, encoded by AM586_RS17240 and AM586_RS13550.
- Phosphate [cytosol] + H+ [cytosol] => Phosphate [extracellular space] + H+ [extracellular space]. Inorganic phosphate transporter (EC 2.A.20.-.-), encoded by AM586_RS21105.
- L-Alanine [extracellular space] + Na+ [extracellular space] <=> L-Alanine [cytosol] + Na+ [cytosol]. Alanine-Sodium symporter, encoded by AM586_RS20600.
- Zn2+ [cytosol] + H+ [extracellular space] + K+ [extracellular space] <=> Zn2+ [extracellular space] + H+ [cytosol] + K+ [cytosol]. ZN2t4, encoded by AM586_RS17810 and AM586_RS25225.
- L-Tryptophan [extracellular space] + H+ [extracellular space] <=> L-Tryptophan [cytosol] + H+ [cytosol]. L-tryptophan transport in via proton symport (EC 2.A.3.1.-), encoded by AM586_RS15435.
- H2O [cytosol] + ATP [cytosol] + Gly-Tyr [extracellular space] => ADP [cytosol] + Phosphate [cytosol] + H+ [cytosol] + Gly-Tyr [cytosol]. Gly-Try ABC transporters (EC 3.A.1.5.-), encoded by AM586_RS06670 or AM586_RS00665 or AM586_RS01855.
- H+ [cytosol] + Na+ [extracellular space] <=> H+ [extracellular space] + Na+ [cytosol]. Proton sodium antiport, encoded by AM586_RS22020 or AM586_RS18155 or AM586_RS18155.
- H+ [extracellular space] + Myristic acid [extracellular space] <=> H+ [cytosol] + Myristic acid [cytosol]. Tetradecanoate transport via proton symport, encoded by AM586_RS06770.
- H+ [extracellular space] + D-Glucarate [extracellular space] <=> H+ [cytosol] + D-Glucarate [cytosol]. D-glucarate transport via proton symport, reversible (EC 2.A.3.1.-), encoded by (AM586_RS16640 and AM586_RS23255) or AM586_RS07070.
- Co2+ [cytosol] <=> Co2+ [extracellular space]. cobalt transport in/out via permease (no H+), encoded by AM586_RS06560 and AM586_RS24380.
- Cl- [cytosol] <=> Cl- [extracellular space]. chlorideion transport out via diffusion, encoded by AM586_RS19045 and AM586_RS09220 and AM586_RS15265 and AM586_RS20730.
- 2-Oxoglutarate [extracellular space] + H+ [extracellular space] <=> 2-Oxoglutarate [cytosol] + H+ [cytosol]. Transport of a-ketoglutarate, extracellular (EC 2.A.1.6.-), encoded by AM586_RS11975.
- H2O [cytosol] + ATP [cytosol] + Ala-Leu [extracellular space] => ADP [cytosol] + Phosphate [cytosol] + H+ [cytosol] + Ala-Leu [cytosol]. oligopeptide-transporting ATPase (EC 3.6.3.23, 3.A.1.5.-), encoded by AM586_RS06670 or AM586_RS00665 or AM586_RS01855.
- H2O [cytosol] + ATP [cytosol] + Nitrate [extracellular space] => ADP [cytosol] + Phosphate [cytosol] + H+ [cytosol] + Nitrate [cytosol]. nitrate-transporting ATPase (EC 3.6.3.26, 7.3.2.e), encoded by AM586_RS21710 and AM586_RS15070.
- H+ [extracellular space] + Nitrate [extracellular space] <=> H+ [cytosol] + Nitrate [cytosol]. nitrate transport in via proton symport, encoded by AM586_RS21740 and AM586_RS15450 and AM586_RS06300 and AM586_RS26440.
- H+ [extracellular space] + K+ [extracellular space] + Cd2+ [cytosol] <=> H+ [cytosol] + K+ [cytosol] + Cd2+ [extracellular space]. cadminum transport out via antiport, encoded by AM586_RS17810 and AM586_RS25225.
- H2O [cytosol] + ATP [cytosol] + L-Cysteate [extracellular space] => ADP [cytosol] + Phosphate [cytosol] + H+ [cytosol] + L-Cysteate [cytosol]. cysteate transport via ABC system, encoded by AM586_RS24520 and AM586_RS00690 and AM586_RS21715.
- H2O [cytosol] + ATP [cytosol] + gly-asp-L [extracellular space] => ADP [cytosol] + Phosphate [cytosol] + H+ [cytosol] + gly-asp-L [cytosol]. oligopeptide-transporting ATPase (EC 3.6.3.23), encoded by AM586_RS06670 or AM586_RS00665 or AM586_RS01855.
- H2O [cytosol] + ATP [cytosol] + MOPS [extracellular space] => ADP [cytosol] + Phosphate [cytosol] + H+ [cytosol] + MOPS [cytosol]. MOPS transport via ABC system, encoded by AM586_RS24520 and AM586_RS00690 and AM586_RS21715.
- H+ [extracellular space] + HYXN [extracellular space] <=> H+ [cytosol] + HYXN [cytosol]. Hypoxanthine ion-coupled transport, encoded by AM586_RS15205.
- H2O [cytosol] + ATP [cytosol] + gly-pro-L [extracellular space] => ADP [cytosol] + Phosphate [cytosol] + H+ [cytosol] + gly-pro-L [cytosol]. Dipeptide transport via ABC system (gly-pro-L) (EC 3.A.1.5.-), encoded by AM586_RS06670 or AM586_RS00665 or AM586_RS01855.
- Sulfate [extracellular space] + H+ [extracellular space] <=> Sulfate [cytosol] + H+ [cytosol]. sulfate transport in via proton symport (EC 2.A.53.-.-), encoded by AM586_RS12170 and AM586_RS24600.
- 0.5 O2 [cytosol] + 6 H+ [cytosol] + 2 Cytochrome c2+ [cytosol] <=> H2O [cytosol] + 4 H+ [extracellular space] + 2 Cytochrome c3+ [cytosol]. cytochrome-c oxidase (H+/e- = 2) (EC 1.9.3.1), encoded by AM586_RS10205 and AM586_RS10215 and AM586_RS14270 and AM586_RS10210 and AM586_RS05480 and AM586_RS16110 and AM586_RS05485 and AM586_RS16105 and AM586_RS16100 and AM586_RS05500 and AM586_RS03835 and AM586_RS03840.
- H2O [cytosol] + ATP [cytosol] + D-Ribose [cytosol] => ADP [cytosol] + Phosphate [cytosol] + H+ [cytosol] + D-Ribose [extracellular space]. D-ribose transport out via ABC system (EC 3.A.1.2.-), encoded by AM586_RS16710 and AM586_RS16715.
- H2O [cytosol] + ATP [cytosol] + Gly-Leu [extracellular space] => ADP [cytosol] + Phosphate [cytosol] + H+ [cytosol] + Gly-Leu [cytosol]. Gly-Leu ABC transporters (EC 3.A.1.5.-), encoded by AM586_RS06670 or AM586_RS00665 or AM586_RS01855.
- H+ [extracellular space] + L-Tyrosine [extracellular space] <=> H+ [cytosol] + L-Tyrosine [cytosol]. TYRt6 (EC 2.A.3.1.-), encoded by AM586_RS15435.
- O2 [extracellular space] <=> O2 [cytosol]. O2 transport via diffusion, no gene assigned.
- H2O [cytosol] + ATP [cytosol] + Vitamin B12 [extracellular space] => ADP [cytosol] + Phosphate [cytosol] + H+ [cytosol] + Vitamin B12 [cytosol]. Vitamin ABC transport, encoded by AM586_RS04535 and AM586_RS04500.
- H+ [extracellular space] + Choline [extracellular space] <=> H+ [cytosol] + Choline [cytosol]. choline transport via proton symport, encoded by AM586_RS04330.
- H2O [cytosol] + ATP [cytosol] + gly-glu-L [extracellular space] => ADP [cytosol] + Phosphate [cytosol] + H+ [cytosol] + gly-glu-L [cytosol]. Dipeptide transport via ABC system (gly-glu), encoded by AM586_RS06670 or AM586_RS00665 or AM586_RS01855.
- H2O [cytosol] + ATP [cytosol] + Ala-Gln [extracellular space] => ADP [cytosol] + Phosphate [cytosol] + H+ [cytosol] + Ala-Gln [cytosol]. oligopeptide-transporting ATPase (EC 3.6.3.23, 3.A.1.5.-), encoded by AM586_RS06670 or AM586_RS00665 or AM586_RS01855.
- H+ [extracellular space] + Uracil [extracellular space] <=> H+ [cytosol] + Uracil [cytosol]. Uracil permease (EC 2.A.40.-.-), encoded by AM586_RS06205.
- H2O [cytosol] + ATP [cytosol] + met-L-ala-L [extracellular space] => ADP [cytosol] + Phosphate [cytosol] + H+ [cytosol] + met-L-ala-L [cytosol]. Dipeptide transport via ABC system (met-ala) (EC 3.A.1.5.-), encoded by AM586_RS06670 or AM586_RS00665 or AM586_RS01855.
- H2O [cytosol] + ATP [cytosol] + gly-asn-L [extracellular space] => ADP [cytosol] + Phosphate [cytosol] + H+ [cytosol] + gly-asn-L [cytosol]. Dipeptide transport via ABC system (gly-asn) (EC 3.A.1.5.-), encoded by AM586_RS06670 or AM586_RS00665 or AM586_RS01855.
- H+ [extracellular space] + ocdca [extracellular space] <=> H+ [cytosol] + ocdca [cytosol]. Octadecanoate transport via proton symport, encoded by AM586_RS06770.
- H2O [cytosol] + ATP [cytosol] + Ala-His [extracellular space] => ADP [cytosol] + Phosphate [cytosol] + H+ [cytosol] + Ala-His [cytosol]. oligopeptide-transporting ATPase (EC 3.6.3.23, 3.A.1.5.-), encoded by AM586_RS06670 or AM586_RS00665 or AM586_RS01855.
- L-Phenylalanine [extracellular space] + H+ [extracellular space] <=> L-Phenylalanine [cytosol] + H+ [cytosol]. PHEt6 (EC 2.A.3.1.-), encoded by AM586_RS15435.
- CO2 [extracellular space] <=> CO2 [cytosol]. CO2 transporter via diffusion, no gene assigned.
- 4-Hydroxy-benzylalcohol [cytosol] => 4-Hydroxy-benzylalcohol [extracellular space]. transport of 4-hydroxybenzyl alcohol [extraorganism-cytosol](passive), no gene assigned.
- H2O [cytosol] + ATP [cytosol] + Cu2+ [extracellular space] => ADP [cytosol] + Phosphate [cytosol] + Cu2+ [cytosol] + H+ [cytosol]. Copper transport via ABC system, encoded by AM586_RS18465 and AM586_RS17375 and AM586_RS13210 and AM586_RS17510 and AM586_RS11905 and AM586_RS17310.
- H2O [cytosol] + ATP [cytosol] + Cu2+ [cytosol] => ADP [cytosol] + Phosphate [cytosol] + Cu2+ [extracellular space] + H+ [cytosol]. Copper-transporting ATPase (EC 3.6.3.-, 3.6.3.4, 3.A.3.-.-), encoded by AM586_RS18465 and AM586_RS17375 and AM586_RS13210 and AM586_RS17510 and AM586_RS11905 and AM586_RS17310.
- H2O [cytosol] + ATP [cytosol] + Mg [extracellular space] => ADP [cytosol] + Phosphate [cytosol] + H+ [cytosol] + Mg [cytosol]. Mg2+-importing ATPase (EC 3.6.3.2, 7.2.2.m), no gene assigned.
- Mg [cytosol] <=> Mg [extracellular space]. magnesium transport in/out via permease (no H+) (EC 1.A.35.-.-), encoded by AM586_RS06560 and AM586_RS24380.